Thalassiosira pseudonana CCMP 1335, acclimated to 200 umol photons m-2 s-1 (jzavorskas/GCB_Diatom): Triacylglycerol biosynthesis (part 1 of 17)
Organism: Thalassiosira pseudonana
1503 reactions and 7 genes.

- 1,2-Diacyl-sn-glycerol(16:1(9Z)/20:4(5Z,8Z,11Z,14Z)) + (5Z,8Z,11Z,14Z)-eicosatetraenoyl-CoA -> CoA + Triacylglycerol (16:1(9Z)/20:4(5Z,8Z,11Z,14Z)/20:4(5Z,8Z,11Z,14Z)) in the cytosol. Acyl-CoA: diacylglycerol acyltransferase (16:1(9Z)/20:4(5Z,8Z,11Z,14Z)/20:4(5Z,8Z,11Z,14Z)) (EC 2.3.1.20), encoded by G_Thaps3a_928 [Thaps3a_928] or G_Thaps3a_2255 [Thaps3a_2255] or G_Thaps3a_20846 [Thaps3a_20846] or G_Thaps3a_25595 [Thaps3a_25595]. NOTES: Thaps3a_2255 identified is DGAT1. Thaps3a_25595 is DGAT2; it is localized in the chloroplast during exponential phase and in the ER udirng statonary phase.
KEGG: R02251
REFERENCES: 10.1016/j.jbiotec.2012.05.009;10.1016/j.algal.2015.09.004
MNXR: MNXR5828
- (6Z,9Z,12Z)-octadecatrienoyl-CoA + 1,2-Diacyl-sn-glycerol(16:1(9Z)/14:0) -> CoA + Triacylglycerol (16:1(9Z)/14:0/18:3(6Z,9Z,12Z)) in the cytosol. Acyl-CoA: diacylglycerol acyltransferase (16:1(9Z)/14:0/18:3(6Z,9Z,12Z)) (EC 2.3.1.20), encoded by G_Thaps3a_928 [Thaps3a_928] or G_Thaps3a_2255 [Thaps3a_2255] or G_Thaps3a_20846 [Thaps3a_20846] or G_Thaps3a_25595 [Thaps3a_25595]. NOTES: Thaps3a_2255 identified is DGAT1. Thaps3a_25595 is DGAT2; it is localized in the chloroplast during exponential phase and in the ER udirng statonary phase.
KEGG: R02251
REFERENCES: 10.1016/j.jbiotec.2012.05.009;10.1016/j.algal.2015.09.004
MNXR: MNXR5828
- (6Z,9Z,12Z)-octadecatrienoyl-CoA + 1,2-Diacyl-sn-glycerol(16:0/16:0) -> CoA + Triacylglycerol (16:0/16:0/18:3(6Z,9Z,12Z)) in the cytosol. Acyl-CoA: diacylglycerol acyltransferase (16:0/16:0/18:3(6Z,9Z,12Z)) (EC 2.3.1.20), encoded by G_Thaps3a_928 [Thaps3a_928] or G_Thaps3a_2255 [Thaps3a_2255] or G_Thaps3a_20846 [Thaps3a_20846] or G_Thaps3a_25595 [Thaps3a_25595]. NOTES: Thaps3a_2255 identified is DGAT1. Thaps3a_25595 is DGAT2; it is localized in the chloroplast during exponential phase and in the ER udirng statonary phase.
KEGG: R02251
REFERENCES: 10.1016/j.jbiotec.2012.05.009;10.1016/j.algal.2015.09.004
MNXR: MNXR5828
- (9Z)-hexadecenoyl-CoA + 1,2-Diacyl-sn-glycerol(14:0/20:4(5Z,8Z,11Z,14Z)) -> CoA + Triacylglycerol (14:0/20:4(5Z,8Z,11Z,14Z)/16:1(9Z)) in the cytosol. Acyl-CoA: diacylglycerol acyltransferase (14:0/20:4(5Z,8Z,11Z,14Z)/16:1(9Z)) (EC 2.3.1.20), encoded by G_Thaps3a_928 [Thaps3a_928] or G_Thaps3a_2255 [Thaps3a_2255] or G_Thaps3a_20846 [Thaps3a_20846] or G_Thaps3a_25595 [Thaps3a_25595]. NOTES: Thaps3a_2255 identified is DGAT1. Thaps3a_25595 is DGAT2; it is localized in the chloroplast during exponential phase and in the ER udirng statonary phase.
KEGG: R02251
REFERENCES: 10.1016/j.jbiotec.2012.05.009;10.1016/j.algal.2015.09.004
MNXR: MNXR5828
- (9Z)-octadecenoyl-CoA + 1,2-Diacyl-sn-glycerol(18:1(9Z)/16:1(9Z)) -> CoA + Triacylglycerol (18:1(9Z)/16:1(9Z)/18:1(9Z)) in the cytosol. Acyl-CoA: diacylglycerol acyltransferase (18:1(9Z)/16:1(9Z)/18:1(9Z)) (EC 2.3.1.20), encoded by G_Thaps3a_928 [Thaps3a_928] or G_Thaps3a_2255 [Thaps3a_2255] or G_Thaps3a_20846 [Thaps3a_20846] or G_Thaps3a_25595 [Thaps3a_25595]. NOTES: Thaps3a_2255 identified is DGAT1. Thaps3a_25595 is DGAT2; it is localized in the chloroplast during exponential phase and in the ER udirng statonary phase.
KEGG: R02251
REFERENCES: 10.1016/j.jbiotec.2012.05.009;10.1016/j.algal.2015.09.004
MNXR: MNXR5828
- Palmitoyl-CoA (C16:0) + 1,2-Diacyl-sn-glycerol(18:1(9Z)/16:0) -> CoA + Triacylglycerol (18:1(9Z)/16:0/16:0) in the cytosol. Acyl-CoA: diacylglycerol acyltransferase (18:1(9Z)/16:0/16:0) (EC 2.3.1.20), encoded by G_Thaps3a_928 [Thaps3a_928] or G_Thaps3a_2255 [Thaps3a_2255] or G_Thaps3a_20846 [Thaps3a_20846] or G_Thaps3a_25595 [Thaps3a_25595]. NOTES: Thaps3a_2255 identified is DGAT1. Thaps3a_25595 is DGAT2; it is localized in the chloroplast during exponential phase and in the ER udirng statonary phase.
KEGG: R02251
REFERENCES: 10.1016/j.jbiotec.2012.05.009;10.1016/j.algal.2015.09.004
MNXR: MNXR5828
- Palmitoyl-CoA (C16:0) + 1,2-Diacyl-sn-glycerol(16:0/20:4(5Z,8Z,11Z,14Z)) -> CoA + Triacylglycerol (16:0/20:4(5Z,8Z,11Z,14Z)/16:0) in the cytosol. Acyl-CoA: diacylglycerol acyltransferase (16:0/20:4(5Z,8Z,11Z,14Z)/16:0) (EC 2.3.1.20), encoded by G_Thaps3a_928 [Thaps3a_928] or G_Thaps3a_2255 [Thaps3a_2255] or G_Thaps3a_20846 [Thaps3a_20846] or G_Thaps3a_25595 [Thaps3a_25595]. NOTES: Thaps3a_2255 identified is DGAT1. Thaps3a_25595 is DGAT2; it is localized in the chloroplast during exponential phase and in the ER udirng statonary phase.
KEGG: R02251
REFERENCES: 10.1016/j.jbiotec.2012.05.009;10.1016/j.algal.2015.09.004
MNXR: MNXR5828
- (9Z,12Z)-octadecadienoyl-CoA + 1,2-Diacyl-sn-glycerol(16:1(9Z)/14:0) -> CoA + Triacylglycerol (16:1(9Z)/14:0/18:2(9Z,12Z)) in the cytosol. Acyl-CoA: diacylglycerol acyltransferase (16:1(9Z)/14:0/18:2(9Z,12Z)) (EC 2.3.1.20), encoded by G_Thaps3a_928 [Thaps3a_928] or G_Thaps3a_2255 [Thaps3a_2255] or G_Thaps3a_20846 [Thaps3a_20846] or G_Thaps3a_25595 [Thaps3a_25595]. NOTES: Thaps3a_2255 identified is DGAT1. Thaps3a_25595 is DGAT2; it is localized in the chloroplast during exponential phase and in the ER udirng statonary phase.
KEGG: R02251
REFERENCES: 10.1016/j.jbiotec.2012.05.009;10.1016/j.algal.2015.09.004
MNXR: MNXR5828
- (9Z,12Z)-octadecadienoyl-CoA + 1,2-Diacyl-sn-glycerol(16:0/16:0) -> CoA + Triacylglycerol (16:0/16:0/18:2(9Z,12Z)) in the cytosol. Acyl-CoA: diacylglycerol acyltransferase (16:0/16:0/18:2(9Z,12Z)) (EC 2.3.1.20), encoded by G_Thaps3a_928 [Thaps3a_928] or G_Thaps3a_2255 [Thaps3a_2255] or G_Thaps3a_20846 [Thaps3a_20846] or G_Thaps3a_25595 [Thaps3a_25595]. NOTES: Thaps3a_2255 identified is DGAT1. Thaps3a_25595 is DGAT2; it is localized in the chloroplast during exponential phase and in the ER udirng statonary phase.
KEGG: R02251
REFERENCES: 10.1016/j.jbiotec.2012.05.009;10.1016/j.algal.2015.09.004
MNXR: MNXR5828
- 1,2-Diacyl-sn-glycerol(18:2(9Z,12Z)/20:5(5Z,8Z,11Z,14Z,17Z)) + (5Z,8Z,11Z,14Z)-eicosatetraenoyl-CoA -> CoA + Triacylglycerol (18:2(9Z,12Z)/20:5(5Z,8Z,11Z,14Z,17Z)/20:4(5Z,8Z,11Z,14Z)) in the cytosol. Acyl-CoA: diacylglycerol acyltransferase (18:2(9Z,12Z)/20:5(5Z,8Z,11Z,14Z,17Z)/20:4(5Z,8Z,11Z,14Z)) (EC 2.3.1.20), encoded by G_Thaps3a_928 [Thaps3a_928] or G_Thaps3a_2255 [Thaps3a_2255] or G_Thaps3a_20846 [Thaps3a_20846] or G_Thaps3a_25595 [Thaps3a_25595]. NOTES: Thaps3a_2255 identified is DGAT1. Thaps3a_25595 is DGAT2; it is localized in the chloroplast during exponential phase and in the ER udirng statonary phase.
KEGG: R02251
REFERENCES: 10.1016/j.jbiotec.2012.05.009;10.1016/j.algal.2015.09.004
MNXR: MNXR5828
- (9Z,12Z)-octadecadienoyl-CoA + 1,2-Diacyl-sn-glycerol(18:2(9Z,12Z)/20:5(5Z,8Z,11Z,14Z,17Z)) -> CoA + Triacylglycerol (18:2(9Z,12Z)/20:5(5Z,8Z,11Z,14Z,17Z)/18:2(9Z,12Z)) in the cytosol. Acyl-CoA: diacylglycerol acyltransferase (18:2(9Z,12Z)/20:5(5Z,8Z,11Z,14Z,17Z)/18:2(9Z,12Z)) (EC 2.3.1.20), encoded by G_Thaps3a_928 [Thaps3a_928] or G_Thaps3a_2255 [Thaps3a_2255] or G_Thaps3a_20846 [Thaps3a_20846] or G_Thaps3a_25595 [Thaps3a_25595]. NOTES: Thaps3a_2255 identified is DGAT1. Thaps3a_25595 is DGAT2; it is localized in the chloroplast during exponential phase and in the ER udirng statonary phase.
KEGG: R02251
REFERENCES: 10.1016/j.jbiotec.2012.05.009;10.1016/j.algal.2015.09.004
MNXR: MNXR5828
- (6Z,9Z,12Z)-octadecatrienoyl-CoA + 1,2-Diacyl-sn-glycerol(18:2(9Z,12Z)/20:5(5Z,8Z,11Z,14Z,17Z)) -> CoA + Triacylglycerol (18:2(9Z,12Z)/20:5(5Z,8Z,11Z,14Z,17Z)/18:3(6Z,9Z,12Z)) in the cytosol. Acyl-CoA: diacylglycerol acyltransferase (18:2(9Z,12Z)/20:5(5Z,8Z,11Z,14Z,17Z)/18:3(6Z,9Z,12Z)) (EC 2.3.1.20), encoded by G_Thaps3a_928 [Thaps3a_928] or G_Thaps3a_2255 [Thaps3a_2255] or G_Thaps3a_20846 [Thaps3a_20846] or G_Thaps3a_25595 [Thaps3a_25595]. NOTES: Thaps3a_2255 identified is DGAT1. Thaps3a_25595 is DGAT2; it is localized in the chloroplast during exponential phase and in the ER udirng statonary phase.
KEGG: R02251
REFERENCES: 10.1016/j.jbiotec.2012.05.009;10.1016/j.algal.2015.09.004
MNXR: MNXR5828
- (9Z)-hexadecenoyl-CoA + 1,2-Diacyl-sn-glycerol(14:0/14:0) -> CoA + Triacylglycerol (14:0/14:0/16:1(9Z)) in the cytosol. Acyl-CoA: diacylglycerol acyltransferase (14:0/14:0/16:1(9Z)) (EC 2.3.1.20), encoded by G_Thaps3a_928 [Thaps3a_928] or G_Thaps3a_2255 [Thaps3a_2255] or G_Thaps3a_20846 [Thaps3a_20846] or G_Thaps3a_25595 [Thaps3a_25595]. NOTES: Thaps3a_2255 identified is DGAT1. Thaps3a_25595 is DGAT2; it is localized in the chloroplast during exponential phase and in the ER udirng statonary phase.
KEGG: R02251
REFERENCES: 10.1016/j.jbiotec.2012.05.009;10.1016/j.algal.2015.09.004
MNXR: MNXR5828
- Palmitoyl-CoA (C16:0) + 1,2-Diacyl-sn-glycerol(16:0/14:0) -> CoA + Triacylglycerol (16:0/14:0/16:0) in the cytosol. Acyl-CoA: diacylglycerol acyltransferase (16:0/14:0/16:0) (EC 2.3.1.20), encoded by G_Thaps3a_928 [Thaps3a_928] or G_Thaps3a_2255 [Thaps3a_2255] or G_Thaps3a_20846 [Thaps3a_20846] or G_Thaps3a_25595 [Thaps3a_25595]. NOTES: Thaps3a_2255 identified is DGAT1. Thaps3a_25595 is DGAT2; it is localized in the chloroplast during exponential phase and in the ER udirng statonary phase.
KEGG: R02251
REFERENCES: 10.1016/j.jbiotec.2012.05.009;10.1016/j.algal.2015.09.004
MNXR: MNXR5828
- 1,2-Diacyl-sn-glycerol(22:6(4Z,7Z,10Z,13Z,16Z,19Z)/20:5(5Z,8Z,11Z,14Z,17Z)) + (5Z,8Z,11Z,14Z)-eicosatetraenoyl-CoA -> CoA + Triacylglycerol (22:6(4Z,7Z,10Z,13Z,16Z,19Z)/20:5(5Z,8Z,11Z,14Z,17Z)/20:4(5Z,8Z,11Z,14Z)) in the cytosol. Acyl-CoA: diacylglycerol acyltransferase (22:6(4Z,7Z,10Z,13Z,16Z,19Z)/20:5(5Z,8Z,11Z,14Z,17Z)/20:4(5Z,8Z,11Z,14Z)) (EC 2.3.1.20), encoded by G_Thaps3a_928 [Thaps3a_928] or G_Thaps3a_2255 [Thaps3a_2255] or G_Thaps3a_20846 [Thaps3a_20846] or G_Thaps3a_25595 [Thaps3a_25595]. NOTES: Thaps3a_2255 identified is DGAT1. Thaps3a_25595 is DGAT2; it is localized in the chloroplast during exponential phase and in the ER udirng statonary phase.
KEGG: R02251
REFERENCES: 10.1016/j.jbiotec.2012.05.009;10.1016/j.algal.2015.09.004
MNXR: MNXR5828
- (4Z,7Z,10Z,13Z,16Z,19Z)-docosahexaenoyl-CoA + 1,2-Diacyl-sn-glycerol(22:6(4Z,7Z,10Z,13Z,16Z,19Z)/20:5(5Z,8Z,11Z,14Z,17Z)) -> CoA + Triacylglycerol (22:6(4Z,7Z,10Z,13Z,16Z,19Z)/20:5(5Z,8Z,11Z,14Z,17Z)/22:6(4Z,7Z,10Z,13Z,16Z,19Z)) in the cytosol. Acyl-CoA: diacylglycerol acyltransferase (22:6(4Z,7Z,10Z,13Z,16Z,19Z)/20:5(5Z,8Z,11Z,14Z,17Z)/22:6(4Z,7Z,10Z,13Z,16Z,19Z)) (EC 2.3.1.20), encoded by G_Thaps3a_928 [Thaps3a_928] or G_Thaps3a_2255 [Thaps3a_2255] or G_Thaps3a_20846 [Thaps3a_20846] or G_Thaps3a_25595 [Thaps3a_25595]. NOTES: Thaps3a_2255 identified is DGAT1. Thaps3a_25595 is DGAT2; it is localized in the chloroplast during exponential phase and in the ER udirng statonary phase.
KEGG: R02251
REFERENCES: 10.1016/j.jbiotec.2012.05.009;10.1016/j.algal.2015.09.004
MNXR: MNXR5828
- (6Z,9Z,12Z)-octadecatrienoyl-CoA + 1,2-Diacyl-sn-glycerol(14:0/20:5(5Z,8Z,11Z,14Z,17Z)) -> CoA + Triacylglycerol (14:0/20:5(5Z,8Z,11Z,14Z,17Z)/18:3(6Z,9Z,12Z)) in the cytosol. Acyl-CoA: diacylglycerol acyltransferase (14:0/20:5(5Z,8Z,11Z,14Z,17Z)/18:3(6Z,9Z,12Z)) (EC 2.3.1.20), encoded by G_Thaps3a_928 [Thaps3a_928] or G_Thaps3a_2255 [Thaps3a_2255] or G_Thaps3a_20846 [Thaps3a_20846] or G_Thaps3a_25595 [Thaps3a_25595]. NOTES: Thaps3a_2255 identified is DGAT1. Thaps3a_25595 is DGAT2; it is localized in the chloroplast during exponential phase and in the ER udirng statonary phase.
KEGG: R02251
REFERENCES: 10.1016/j.jbiotec.2012.05.009;10.1016/j.algal.2015.09.004
MNXR: MNXR5828
- (6Z,9Z,12Z)-octadecatrienoyl-CoA + 1,2-Diacyl-sn-glycerol(16:0/16:1(9Z)) -> CoA + Triacylglycerol (16:0/16:1(9Z)/18:3(6Z,9Z,12Z)) in the cytosol. Acyl-CoA: diacylglycerol acyltransferase (16:0/16:1(9Z)/18:3(6Z,9Z,12Z)) (EC 2.3.1.20), encoded by G_Thaps3a_928 [Thaps3a_928] or G_Thaps3a_2255 [Thaps3a_2255] or G_Thaps3a_20846 [Thaps3a_20846] or G_Thaps3a_25595 [Thaps3a_25595]. NOTES: Thaps3a_2255 identified is DGAT1. Thaps3a_25595 is DGAT2; it is localized in the chloroplast during exponential phase and in the ER udirng statonary phase.
KEGG: R02251
REFERENCES: 10.1016/j.jbiotec.2012.05.009;10.1016/j.algal.2015.09.004
MNXR: MNXR5828
- (9Z)-hexadecenoyl-CoA + 1,2-Diacyl-sn-glycerol(18:2(9Z,12Z)/16:0) -> CoA + Triacylglycerol (18:2(9Z,12Z)/16:0/16:1(9Z)) in the cytosol. Acyl-CoA: diacylglycerol acyltransferase (18:2(9Z,12Z)/16:0/16:1(9Z)) (EC 2.3.1.20), encoded by G_Thaps3a_928 [Thaps3a_928] or G_Thaps3a_2255 [Thaps3a_2255] or G_Thaps3a_20846 [Thaps3a_20846] or G_Thaps3a_25595 [Thaps3a_25595]. NOTES: Thaps3a_2255 identified is DGAT1. Thaps3a_25595 is DGAT2; it is localized in the chloroplast during exponential phase and in the ER udirng statonary phase.
KEGG: R02251
REFERENCES: 10.1016/j.jbiotec.2012.05.009;10.1016/j.algal.2015.09.004
MNXR: MNXR5828
- (4Z,7Z,10Z,13Z,16Z,19Z)-docosahexaenoyl-CoA + 1,2-Diacyl-sn-glycerol(14:0/20:5(5Z,8Z,11Z,14Z,17Z)) -> CoA + Triacylglycerol (14:0/20:5(5Z,8Z,11Z,14Z,17Z)/22:6(4Z,7Z,10Z,13Z,16Z,19Z)) in the cytosol. Acyl-CoA: diacylglycerol acyltransferase (14:0/20:5(5Z,8Z,11Z,14Z,17Z)/22:6(4Z,7Z,10Z,13Z,16Z,19Z)) (EC 2.3.1.20), encoded by G_Thaps3a_928 [Thaps3a_928] or G_Thaps3a_2255 [Thaps3a_2255] or G_Thaps3a_20846 [Thaps3a_20846] or G_Thaps3a_25595 [Thaps3a_25595]. NOTES: Thaps3a_2255 identified is DGAT1. Thaps3a_25595 is DGAT2; it is localized in the chloroplast during exponential phase and in the ER udirng statonary phase.
KEGG: R02251
REFERENCES: 10.1016/j.jbiotec.2012.05.009;10.1016/j.algal.2015.09.004
MNXR: MNXR5828
- (9Z,12Z)-octadecadienoyl-CoA + 1,2-Diacyl-sn-glycerol(14:0/20:5(5Z,8Z,11Z,14Z,17Z)) -> CoA + Triacylglycerol (14:0/20:5(5Z,8Z,11Z,14Z,17Z)/18:2(9Z,12Z)) in the cytosol. Acyl-CoA: diacylglycerol acyltransferase (14:0/20:5(5Z,8Z,11Z,14Z,17Z)/18:2(9Z,12Z)) (EC 2.3.1.20), encoded by G_Thaps3a_928 [Thaps3a_928] or G_Thaps3a_2255 [Thaps3a_2255] or G_Thaps3a_20846 [Thaps3a_20846] or G_Thaps3a_25595 [Thaps3a_25595]. NOTES: Thaps3a_2255 identified is DGAT1. Thaps3a_25595 is DGAT2; it is localized in the chloroplast during exponential phase and in the ER udirng statonary phase.
KEGG: R02251
REFERENCES: 10.1016/j.jbiotec.2012.05.009;10.1016/j.algal.2015.09.004
MNXR: MNXR5828
- (4Z,7Z,10Z,13Z,16Z,19Z)-docosahexaenoyl-CoA + 1,2-Diacyl-sn-glycerol(18:1(9Z)/20:5(5Z,8Z,11Z,14Z,17Z)) -> CoA + Triacylglycerol (18:1(9Z)/20:5(5Z,8Z,11Z,14Z,17Z)/22:6(4Z,7Z,10Z,13Z,16Z,19Z)) in the cytosol. Acyl-CoA: diacylglycerol acyltransferase (18:1(9Z)/20:5(5Z,8Z,11Z,14Z,17Z)/22:6(4Z,7Z,10Z,13Z,16Z,19Z)) (EC 2.3.1.20), encoded by G_Thaps3a_928 [Thaps3a_928] or G_Thaps3a_2255 [Thaps3a_2255] or G_Thaps3a_20846 [Thaps3a_20846] or G_Thaps3a_25595 [Thaps3a_25595]. NOTES: Thaps3a_2255 identified is DGAT1. Thaps3a_25595 is DGAT2; it is localized in the chloroplast during exponential phase and in the ER udirng statonary phase.
KEGG: R02251
REFERENCES: 10.1016/j.jbiotec.2012.05.009;10.1016/j.algal.2015.09.004
MNXR: MNXR5828
- (9Z,12Z)-octadecadienoyl-CoA + 1,2-Diacyl-sn-glycerol(16:1(9Z)/16:0) -> CoA + Triacylglycerol (16:1(9Z)/16:0/18:2(9Z,12Z)) in the cytosol. Acyl-CoA: diacylglycerol acyltransferase (16:1(9Z)/16:0/18:2(9Z,12Z)) (EC 2.3.1.20), encoded by G_Thaps3a_928 [Thaps3a_928] or G_Thaps3a_2255 [Thaps3a_2255] or G_Thaps3a_20846 [Thaps3a_20846] or G_Thaps3a_25595 [Thaps3a_25595]. NOTES: Thaps3a_2255 identified is DGAT1. Thaps3a_25595 is DGAT2; it is localized in the chloroplast during exponential phase and in the ER udirng statonary phase.
KEGG: R02251
REFERENCES: 10.1016/j.jbiotec.2012.05.009;10.1016/j.algal.2015.09.004
MNXR: MNXR5828
- 1,2-Diacyl-sn-glycerol(14:0/20:5(5Z,8Z,11Z,14Z,17Z)) + (5Z,8Z,11Z,14Z)-eicosatetraenoyl-CoA -> CoA + Triacylglycerol (14:0/20:5(5Z,8Z,11Z,14Z,17Z)/20:4(5Z,8Z,11Z,14Z)) in the cytosol. Acyl-CoA: diacylglycerol acyltransferase (14:0/20:5(5Z,8Z,11Z,14Z,17Z)/20:4(5Z,8Z,11Z,14Z)) (EC 2.3.1.20), encoded by G_Thaps3a_928 [Thaps3a_928] or G_Thaps3a_2255 [Thaps3a_2255] or G_Thaps3a_20846 [Thaps3a_20846] or G_Thaps3a_25595 [Thaps3a_25595]. NOTES: Thaps3a_2255 identified is DGAT1. Thaps3a_25595 is DGAT2; it is localized in the chloroplast during exponential phase and in the ER udirng statonary phase.
KEGG: R02251
REFERENCES: 10.1016/j.jbiotec.2012.05.009;10.1016/j.algal.2015.09.004
MNXR: MNXR5828
- Tetradecanoyl-CoA (C14:0) + 1,2-Diacyl-sn-glycerol(14:0/20:5(5Z,8Z,11Z,14Z,17Z)) -> CoA + Triacylglycerol (14:0/20:5(5Z,8Z,11Z,14Z,17Z)/14:0) in the cytosol. Acyl-CoA: diacylglycerol acyltransferase (14:0/20:5(5Z,8Z,11Z,14Z,17Z)/14:0) (EC 2.3.1.20), encoded by G_Thaps3a_928 [Thaps3a_928] or G_Thaps3a_2255 [Thaps3a_2255] or G_Thaps3a_20846 [Thaps3a_20846] or G_Thaps3a_25595 [Thaps3a_25595]. NOTES: Thaps3a_2255 identified is DGAT1. Thaps3a_25595 is DGAT2; it is localized in the chloroplast during exponential phase and in the ER udirng statonary phase.
KEGG: R02251
REFERENCES: 10.1016/j.jbiotec.2012.05.009;10.1016/j.algal.2015.09.004
MNXR: MNXR5828
- (9Z)-hexadecenoyl-CoA + 1,2-Diacyl-sn-glycerol(18:1(9Z)/16:0) -> CoA + Triacylglycerol (18:1(9Z)/16:0/16:1(9Z)) in the cytosol. Acyl-CoA: diacylglycerol acyltransferase (18:1(9Z)/16:0/16:1(9Z)) (EC 2.3.1.20), encoded by G_Thaps3a_928 [Thaps3a_928] or G_Thaps3a_2255 [Thaps3a_2255] or G_Thaps3a_20846 [Thaps3a_20846] or G_Thaps3a_25595 [Thaps3a_25595]. NOTES: Thaps3a_2255 identified is DGAT1. Thaps3a_25595 is DGAT2; it is localized in the chloroplast during exponential phase and in the ER udirng statonary phase.
KEGG: R02251
REFERENCES: 10.1016/j.jbiotec.2012.05.009;10.1016/j.algal.2015.09.004
MNXR: MNXR5828
- Palmitoyl-CoA (C16:0) + 1,2-Diacyl-sn-glycerol(16:1(9Z)/20:4(5Z,8Z,11Z,14Z)) -> CoA + Triacylglycerol (16:1(9Z)/20:4(5Z,8Z,11Z,14Z)/16:0) in the cytosol. Acyl-CoA: diacylglycerol acyltransferase (16:1(9Z)/20:4(5Z,8Z,11Z,14Z)/16:0) (EC 2.3.1.20), encoded by G_Thaps3a_928 [Thaps3a_928] or G_Thaps3a_2255 [Thaps3a_2255] or G_Thaps3a_20846 [Thaps3a_20846] or G_Thaps3a_25595 [Thaps3a_25595]. NOTES: Thaps3a_2255 identified is DGAT1. Thaps3a_25595 is DGAT2; it is localized in the chloroplast during exponential phase and in the ER udirng statonary phase.
KEGG: R02251
REFERENCES: 10.1016/j.jbiotec.2012.05.009;10.1016/j.algal.2015.09.004
MNXR: MNXR5828
- Palmitoyl-CoA (C16:0) + 1,2-Diacyl-sn-glycerol(16:1(9Z)/14:0) -> CoA + Triacylglycerol (16:1(9Z)/14:0/16:0) in the cytosol. Acyl-CoA: diacylglycerol acyltransferase (16:1(9Z)/14:0/16:0) (EC 2.3.1.20), encoded by G_Thaps3a_928 [Thaps3a_928] or G_Thaps3a_2255 [Thaps3a_2255] or G_Thaps3a_20846 [Thaps3a_20846] or G_Thaps3a_25595 [Thaps3a_25595]. NOTES: Thaps3a_2255 identified is DGAT1. Thaps3a_25595 is DGAT2; it is localized in the chloroplast during exponential phase and in the ER udirng statonary phase.
KEGG: R02251
REFERENCES: 10.1016/j.jbiotec.2012.05.009;10.1016/j.algal.2015.09.004
MNXR: MNXR5828
- Palmitoyl-CoA (C16:0) + 1,2-Diacyl-sn-glycerol(16:0/16:0) -> CoA + Triacylglycerol (16:0/16:0/16:0) in the cytosol. Acyl-CoA: diacylglycerol acyltransferase (16:0/16:0/16:0) (EC 2.3.1.20), encoded by G_Thaps3a_928 [Thaps3a_928] or G_Thaps3a_2255 [Thaps3a_2255] or G_Thaps3a_20846 [Thaps3a_20846] or G_Thaps3a_25595 [Thaps3a_25595]. NOTES: Thaps3a_2255 identified is DGAT1. Thaps3a_25595 is DGAT2; it is localized in the chloroplast during exponential phase and in the ER udirng statonary phase.
KEGG: R02251
REFERENCES: 10.1016/j.jbiotec.2012.05.009;10.1016/j.algal.2015.09.004
MNXR: MNXR5828
- 1,2-Diacyl-sn-glycerol(16:0/20:5(5Z,8Z,11Z,14Z,17Z)) + (5Z,8Z,11Z,14Z)-eicosatetraenoyl-CoA -> CoA + Triacylglycerol (16:0/20:5(5Z,8Z,11Z,14Z,17Z)/20:4(5Z,8Z,11Z,14Z)) in the cytosol. Acyl-CoA: diacylglycerol acyltransferase (16:0/20:5(5Z,8Z,11Z,14Z,17Z)/20:4(5Z,8Z,11Z,14Z)) (EC 2.3.1.20), encoded by G_Thaps3a_928 [Thaps3a_928] or G_Thaps3a_2255 [Thaps3a_2255] or G_Thaps3a_20846 [Thaps3a_20846] or G_Thaps3a_25595 [Thaps3a_25595]. NOTES: Thaps3a_2255 identified is DGAT1. Thaps3a_25595 is DGAT2; it is localized in the chloroplast during exponential phase and in the ER udirng statonary phase.
KEGG: R02251
REFERENCES: 10.1016/j.jbiotec.2012.05.009;10.1016/j.algal.2015.09.004
MNXR: MNXR5828
- (6Z,9Z,12Z)-octadecatrienoyl-CoA + 1,2-Diacyl-sn-glycerol(16:0/20:5(5Z,8Z,11Z,14Z,17Z)) -> CoA + Triacylglycerol (16:0/20:5(5Z,8Z,11Z,14Z,17Z)/18:3(6Z,9Z,12Z)) in the cytosol. Acyl-CoA: diacylglycerol acyltransferase (16:0/20:5(5Z,8Z,11Z,14Z,17Z)/18:3(6Z,9Z,12Z)) (EC 2.3.1.20), encoded by G_Thaps3a_928 [Thaps3a_928] or G_Thaps3a_2255 [Thaps3a_2255] or G_Thaps3a_20846 [Thaps3a_20846] or G_Thaps3a_25595 [Thaps3a_25595]. NOTES: Thaps3a_2255 identified is DGAT1. Thaps3a_25595 is DGAT2; it is localized in the chloroplast during exponential phase and in the ER udirng statonary phase.
KEGG: R02251
REFERENCES: 10.1016/j.jbiotec.2012.05.009;10.1016/j.algal.2015.09.004
MNXR: MNXR5828
- (6Z,9Z,12Z)-octadecatrienoyl-CoA + 1,2-Diacyl-sn-glycerol(16:1(9Z)/16:1(9Z)) -> CoA + Triacylglycerol (16:1(9Z)/16:1(9Z)/18:3(6Z,9Z,12Z)) in the cytosol. Acyl-CoA: diacylglycerol acyltransferase (16:1(9Z)/16:1(9Z)/18:3(6Z,9Z,12Z)) (EC 2.3.1.20), encoded by G_Thaps3a_928 [Thaps3a_928] or G_Thaps3a_2255 [Thaps3a_2255] or G_Thaps3a_20846 [Thaps3a_20846] or G_Thaps3a_25595 [Thaps3a_25595]. NOTES: Thaps3a_2255 identified is DGAT1. Thaps3a_25595 is DGAT2; it is localized in the chloroplast during exponential phase and in the ER udirng statonary phase.
KEGG: R02251
REFERENCES: 10.1016/j.jbiotec.2012.05.009;10.1016/j.algal.2015.09.004
MNXR: MNXR5828
- (4Z,7Z,10Z,13Z,16Z,19Z)-docosahexaenoyl-CoA + 1,2-Diacyl-sn-glycerol(16:0/20:5(5Z,8Z,11Z,14Z,17Z)) -> CoA + Triacylglycerol (16:0/20:5(5Z,8Z,11Z,14Z,17Z)/22:6(4Z,7Z,10Z,13Z,16Z,19Z)) in the cytosol. Acyl-CoA: diacylglycerol acyltransferase (16:0/20:5(5Z,8Z,11Z,14Z,17Z)/22:6(4Z,7Z,10Z,13Z,16Z,19Z)) (EC 2.3.1.20), encoded by G_Thaps3a_928 [Thaps3a_928] or G_Thaps3a_2255 [Thaps3a_2255] or G_Thaps3a_20846 [Thaps3a_20846] or G_Thaps3a_25595 [Thaps3a_25595]. NOTES: Thaps3a_2255 identified is DGAT1. Thaps3a_25595 is DGAT2; it is localized in the chloroplast during exponential phase and in the ER udirng statonary phase.
KEGG: R02251
REFERENCES: 10.1016/j.jbiotec.2012.05.009;10.1016/j.algal.2015.09.004
MNXR: MNXR5828
- (9Z,12Z)-octadecadienoyl-CoA + 1,2-Diacyl-sn-glycerol(16:0/20:5(5Z,8Z,11Z,14Z,17Z)) -> CoA + Triacylglycerol (16:0/20:5(5Z,8Z,11Z,14Z,17Z)/18:2(9Z,12Z)) in the cytosol. Acyl-CoA: diacylglycerol acyltransferase (16:0/20:5(5Z,8Z,11Z,14Z,17Z)/18:2(9Z,12Z)) (EC 2.3.1.20), encoded by G_Thaps3a_928 [Thaps3a_928] or G_Thaps3a_2255 [Thaps3a_2255] or G_Thaps3a_20846 [Thaps3a_20846] or G_Thaps3a_25595 [Thaps3a_25595]. NOTES: Thaps3a_2255 identified is DGAT1. Thaps3a_25595 is DGAT2; it is localized in the chloroplast during exponential phase and in the ER udirng statonary phase.
KEGG: R02251
REFERENCES: 10.1016/j.jbiotec.2012.05.009;10.1016/j.algal.2015.09.004
MNXR: MNXR5828
- (9Z,12Z)-octadecadienoyl-CoA + 1,2-Diacyl-sn-glycerol(16:1(9Z)/16:1(9Z)) -> CoA + Triacylglycerol (16:1(9Z)/16:1(9Z)/18:2(9Z,12Z)) in the cytosol. Acyl-CoA: diacylglycerol acyltransferase (16:1(9Z)/16:1(9Z)/18:2(9Z,12Z)) (EC 2.3.1.20), encoded by G_Thaps3a_928 [Thaps3a_928] or G_Thaps3a_2255 [Thaps3a_2255] or G_Thaps3a_20846 [Thaps3a_20846] or G_Thaps3a_25595 [Thaps3a_25595]. NOTES: Thaps3a_2255 identified is DGAT1. Thaps3a_25595 is DGAT2; it is localized in the chloroplast during exponential phase and in the ER udirng statonary phase.
KEGG: R02251
REFERENCES: 10.1016/j.jbiotec.2012.05.009;10.1016/j.algal.2015.09.004
MNXR: MNXR5828
- Palmitoyl-CoA (C16:0) + 1,2-Diacyl-sn-glycerol(14:0/20:5(5Z,8Z,11Z,14Z,17Z)) -> CoA + Triacylglycerol (14:0/20:5(5Z,8Z,11Z,14Z,17Z)/16:0) in the cytosol. Acyl-CoA: diacylglycerol acyltransferase (14:0/20:5(5Z,8Z,11Z,14Z,17Z)/16:0) (EC 2.3.1.20), encoded by G_Thaps3a_928 [Thaps3a_928] or G_Thaps3a_2255 [Thaps3a_2255] or G_Thaps3a_20846 [Thaps3a_20846] or G_Thaps3a_25595 [Thaps3a_25595]. NOTES: Thaps3a_2255 identified is DGAT1. Thaps3a_25595 is DGAT2; it is localized in the chloroplast during exponential phase and in the ER udirng statonary phase.
KEGG: R02251
REFERENCES: 10.1016/j.jbiotec.2012.05.009;10.1016/j.algal.2015.09.004
MNXR: MNXR5828
- (9Z)-hexadecenoyl-CoA + 1,2-Diacyl-sn-glycerol(18:1(9Z)/16:1(9Z)) -> CoA + Triacylglycerol (18:1(9Z)/16:1(9Z)/16:1(9Z)) in the cytosol. Acyl-CoA: diacylglycerol acyltransferase (18:1(9Z)/16:1(9Z)/16:1(9Z)) (EC 2.3.1.20), encoded by G_Thaps3a_928 [Thaps3a_928] or G_Thaps3a_2255 [Thaps3a_2255] or G_Thaps3a_20846 [Thaps3a_20846] or G_Thaps3a_25595 [Thaps3a_25595]. NOTES: Thaps3a_2255 identified is DGAT1. Thaps3a_25595 is DGAT2; it is localized in the chloroplast during exponential phase and in the ER udirng statonary phase.
KEGG: R02251
REFERENCES: 10.1016/j.jbiotec.2012.05.009;10.1016/j.algal.2015.09.004
MNXR: MNXR5828
- (9Z)-hexadecenoyl-CoA + 1,2-Diacyl-sn-glycerol(16:1(9Z)/20:4(5Z,8Z,11Z,14Z)) -> CoA + Triacylglycerol (16:1(9Z)/20:4(5Z,8Z,11Z,14Z)/16:1(9Z)) in the cytosol. Acyl-CoA: diacylglycerol acyltransferase (16:1(9Z)/20:4(5Z,8Z,11Z,14Z)/16:1(9Z)) (EC 2.3.1.20), encoded by G_Thaps3a_928 [Thaps3a_928] or G_Thaps3a_2255 [Thaps3a_2255] or G_Thaps3a_20846 [Thaps3a_20846] or G_Thaps3a_25595 [Thaps3a_25595]. NOTES: Thaps3a_2255 identified is DGAT1. Thaps3a_25595 is DGAT2; it is localized in the chloroplast during exponential phase and in the ER udirng statonary phase.
KEGG: R02251
REFERENCES: 10.1016/j.jbiotec.2012.05.009;10.1016/j.algal.2015.09.004
MNXR: MNXR5828
- Palmitoyl-CoA (C16:0) + 1,2-Diacyl-sn-glycerol(16:0/16:1(9Z)) -> CoA + Triacylglycerol (16:0/16:1(9Z)/16:0) in the cytosol. Acyl-CoA: diacylglycerol acyltransferase (16:0/16:1(9Z)/16:0) (EC 2.3.1.20), encoded by G_Thaps3a_928 [Thaps3a_928] or G_Thaps3a_2255 [Thaps3a_2255] or G_Thaps3a_20846 [Thaps3a_20846] or G_Thaps3a_25595 [Thaps3a_25595]. NOTES: Thaps3a_2255 identified is DGAT1. Thaps3a_25595 is DGAT2; it is localized in the chloroplast during exponential phase and in the ER udirng statonary phase.
KEGG: R02251
REFERENCES: 10.1016/j.jbiotec.2012.05.009;10.1016/j.algal.2015.09.004
MNXR: MNXR5828
- (9Z)-hexadecenoyl-CoA + 1,2-Diacyl-sn-glycerol(16:1(9Z)/14:0) -> CoA + Triacylglycerol (16:1(9Z)/14:0/16:1(9Z)) in the cytosol. Acyl-CoA: diacylglycerol acyltransferase (16:1(9Z)/14:0/16:1(9Z)) (EC 2.3.1.20), encoded by G_Thaps3a_928 [Thaps3a_928] or G_Thaps3a_2255 [Thaps3a_2255] or G_Thaps3a_20846 [Thaps3a_20846] or G_Thaps3a_25595 [Thaps3a_25595]. NOTES: Thaps3a_2255 identified is DGAT1. Thaps3a_25595 is DGAT2; it is localized in the chloroplast during exponential phase and in the ER udirng statonary phase.
KEGG: R02251
REFERENCES: 10.1016/j.jbiotec.2012.05.009;10.1016/j.algal.2015.09.004
MNXR: MNXR5828
- (6Z,9Z,12Z)-octadecatrienoyl-CoA + 1,2-Diacyl-sn-glycerol(16:1(9Z)/20:5(5Z,8Z,11Z,14Z,17Z)) -> CoA + Triacylglycerol (16:1(9Z)/20:5(5Z,8Z,11Z,14Z,17Z)/18:3(6Z,9Z,12Z)) in the cytosol. Acyl-CoA: diacylglycerol acyltransferase (16:1(9Z)/20:5(5Z,8Z,11Z,14Z,17Z)/18:3(6Z,9Z,12Z)) (EC 2.3.1.20), encoded by G_Thaps3a_928 [Thaps3a_928] or G_Thaps3a_2255 [Thaps3a_2255] or G_Thaps3a_20846 [Thaps3a_20846] or G_Thaps3a_25595 [Thaps3a_25595]. NOTES: Thaps3a_2255 identified is DGAT1. Thaps3a_25595 is DGAT2; it is localized in the chloroplast during exponential phase and in the ER udirng statonary phase.
KEGG: R02251
REFERENCES: 10.1016/j.jbiotec.2012.05.009;10.1016/j.algal.2015.09.004
MNXR: MNXR5828
- 1,2-Diacyl-sn-glycerol(16:1(9Z)/20:5(5Z,8Z,11Z,14Z,17Z)) + (5Z,8Z,11Z,14Z)-eicosatetraenoyl-CoA -> CoA + Triacylglycerol (16:1(9Z)/20:5(5Z,8Z,11Z,14Z,17Z)/20:4(5Z,8Z,11Z,14Z)) in the cytosol. Acyl-CoA: diacylglycerol acyltransferase (16:1(9Z)/20:5(5Z,8Z,11Z,14Z,17Z)/20:4(5Z,8Z,11Z,14Z)) (EC 2.3.1.20), encoded by G_Thaps3a_928 [Thaps3a_928] or G_Thaps3a_2255 [Thaps3a_2255] or G_Thaps3a_20846 [Thaps3a_20846] or G_Thaps3a_25595 [Thaps3a_25595]. NOTES: Thaps3a_2255 identified is DGAT1. Thaps3a_25595 is DGAT2; it is localized in the chloroplast during exponential phase and in the ER udirng statonary phase.
KEGG: R02251
REFERENCES: 10.1016/j.jbiotec.2012.05.009;10.1016/j.algal.2015.09.004
MNXR: MNXR5828
- (4Z,7Z,10Z,13Z,16Z,19Z)-docosahexaenoyl-CoA + 1,2-Diacyl-sn-glycerol(16:1(9Z)/20:5(5Z,8Z,11Z,14Z,17Z)) -> CoA + Triacylglycerol (16:1(9Z)/20:5(5Z,8Z,11Z,14Z,17Z)/22:6(4Z,7Z,10Z,13Z,16Z,19Z)) in the cytosol. Acyl-CoA: diacylglycerol acyltransferase (16:1(9Z)/20:5(5Z,8Z,11Z,14Z,17Z)/22:6(4Z,7Z,10Z,13Z,16Z,19Z)) (EC 2.3.1.20), encoded by G_Thaps3a_928 [Thaps3a_928] or G_Thaps3a_2255 [Thaps3a_2255] or G_Thaps3a_20846 [Thaps3a_20846] or G_Thaps3a_25595 [Thaps3a_25595]. NOTES: Thaps3a_2255 identified is DGAT1. Thaps3a_25595 is DGAT2; it is localized in the chloroplast during exponential phase and in the ER udirng statonary phase.
KEGG: R02251
REFERENCES: 10.1016/j.jbiotec.2012.05.009;10.1016/j.algal.2015.09.004
MNXR: MNXR5828
- (9Z,12Z)-octadecadienoyl-CoA + 1,2-Diacyl-sn-glycerol(16:1(9Z)/20:5(5Z,8Z,11Z,14Z,17Z)) -> CoA + Triacylglycerol (16:1(9Z)/20:5(5Z,8Z,11Z,14Z,17Z)/18:2(9Z,12Z)) in the cytosol. Acyl-CoA: diacylglycerol acyltransferase (16:1(9Z)/20:5(5Z,8Z,11Z,14Z,17Z)/18:2(9Z,12Z)) (EC 2.3.1.20), encoded by G_Thaps3a_928 [Thaps3a_928] or G_Thaps3a_2255 [Thaps3a_2255] or G_Thaps3a_20846 [Thaps3a_20846] or G_Thaps3a_25595 [Thaps3a_25595]. NOTES: Thaps3a_2255 identified is DGAT1. Thaps3a_25595 is DGAT2; it is localized in the chloroplast during exponential phase and in the ER udirng statonary phase.
KEGG: R02251
REFERENCES: 10.1016/j.jbiotec.2012.05.009;10.1016/j.algal.2015.09.004
MNXR: MNXR5828
- (9Z)-octadecenoyl-CoA + 1,2-Diacyl-sn-glycerol(16:1(9Z)/20:5(5Z,8Z,11Z,14Z,17Z)) -> CoA + Triacylglycerol (16:1(9Z)/20:5(5Z,8Z,11Z,14Z,17Z)/18:1(9Z)) in the cytosol. Acyl-CoA: diacylglycerol acyltransferase (16:1(9Z)/20:5(5Z,8Z,11Z,14Z,17Z)/18:1(9Z)) (EC 2.3.1.20), encoded by G_Thaps3a_928 [Thaps3a_928] or G_Thaps3a_2255 [Thaps3a_2255] or G_Thaps3a_20846 [Thaps3a_20846] or G_Thaps3a_25595 [Thaps3a_25595]. NOTES: Thaps3a_2255 identified is DGAT1. Thaps3a_25595 is DGAT2; it is localized in the chloroplast during exponential phase and in the ER udirng statonary phase.
KEGG: R02251
REFERENCES: 10.1016/j.jbiotec.2012.05.009;10.1016/j.algal.2015.09.004
MNXR: MNXR5828
- (9Z)-hexadecenoyl-CoA + 1,2-Diacyl-sn-glycerol(14:0/20:5(5Z,8Z,11Z,14Z,17Z)) -> CoA + Triacylglycerol (14:0/20:5(5Z,8Z,11Z,14Z,17Z)/16:1(9Z)) in the cytosol. Acyl-CoA: diacylglycerol acyltransferase (14:0/20:5(5Z,8Z,11Z,14Z,17Z)/16:1(9Z)) (EC 2.3.1.20), encoded by G_Thaps3a_928 [Thaps3a_928] or G_Thaps3a_2255 [Thaps3a_2255] or G_Thaps3a_20846 [Thaps3a_20846] or G_Thaps3a_25595 [Thaps3a_25595]. NOTES: Thaps3a_2255 identified is DGAT1. Thaps3a_25595 is DGAT2; it is localized in the chloroplast during exponential phase and in the ER udirng statonary phase.
KEGG: R02251
REFERENCES: 10.1016/j.jbiotec.2012.05.009;10.1016/j.algal.2015.09.004
MNXR: MNXR5828
- Palmitoyl-CoA (C16:0) + 1,2-Diacyl-sn-glycerol(16:0/20:5(5Z,8Z,11Z,14Z,17Z)) -> CoA + Triacylglycerol (16:0/20:5(5Z,8Z,11Z,14Z,17Z)/16:0) in the cytosol. Acyl-CoA: diacylglycerol acyltransferase (16:0/20:5(5Z,8Z,11Z,14Z,17Z)/16:0) (EC 2.3.1.20), encoded by G_Thaps3a_928 [Thaps3a_928] or G_Thaps3a_2255 [Thaps3a_2255] or G_Thaps3a_20846 [Thaps3a_20846] or G_Thaps3a_25595 [Thaps3a_25595]. NOTES: Thaps3a_2255 identified is DGAT1. Thaps3a_25595 is DGAT2; it is localized in the chloroplast during exponential phase and in the ER udirng statonary phase.
KEGG: R02251
REFERENCES: 10.1016/j.jbiotec.2012.05.009;10.1016/j.algal.2015.09.004
MNXR: MNXR5828
- (9Z)-hexadecenoyl-CoA + 1,2-Diacyl-sn-glycerol(16:0/16:1(9Z)) -> CoA + Triacylglycerol (16:0/16:1(9Z)/16:1(9Z)) in the cytosol. Acyl-CoA: diacylglycerol acyltransferase (16:0/16:1(9Z)/16:1(9Z)) (EC 2.3.1.20), encoded by G_Thaps3a_928 [Thaps3a_928] or G_Thaps3a_2255 [Thaps3a_2255] or G_Thaps3a_20846 [Thaps3a_20846] or G_Thaps3a_25595 [Thaps3a_25595]. NOTES: Thaps3a_2255 identified is DGAT1. Thaps3a_25595 is DGAT2; it is localized in the chloroplast during exponential phase and in the ER udirng statonary phase.
KEGG: R02251
REFERENCES: 10.1016/j.jbiotec.2012.05.009;10.1016/j.algal.2015.09.004
MNXR: MNXR5828
- (9Z,12Z)-octadecadienoyl-CoA + 1,2-Diacyl-sn-glycerol(20:5(5Z,8Z,11Z,14Z,17Z)/20:5(5Z,8Z,11Z,14Z,17Z)) -> CoA + Triacylglycerol (20:5(5Z,8Z,11Z,14Z,17Z)/20:5(5Z,8Z,11Z,14Z,17Z)/18:2(9Z,12Z)) in the cytosol. Acyl-CoA: diacylglycerol acyltransferase (20:5(5Z,8Z,11Z,14Z,17Z)/20:5(5Z,8Z,11Z,14Z,17Z)/18:2(9Z,12Z)) (EC 2.3.1.20), encoded by G_Thaps3a_928 [Thaps3a_928] or G_Thaps3a_2255 [Thaps3a_2255] or G_Thaps3a_20846 [Thaps3a_20846] or G_Thaps3a_25595 [Thaps3a_25595]. NOTES: Thaps3a_2255 identified is DGAT1. Thaps3a_25595 is DGAT2; it is localized in the chloroplast during exponential phase and in the ER udirng statonary phase.
KEGG: R02251
REFERENCES: 10.1016/j.jbiotec.2012.05.009;10.1016/j.algal.2015.09.004
MNXR: MNXR5828
- (6Z,9Z,12Z)-octadecatrienoyl-CoA + 1,2-Diacyl-sn-glycerol(20:5(5Z,8Z,11Z,14Z,17Z)/20:5(5Z,8Z,11Z,14Z,17Z)) -> CoA + Triacylglycerol (20:5(5Z,8Z,11Z,14Z,17Z)/20:5(5Z,8Z,11Z,14Z,17Z)/18:3(6Z,9Z,12Z)) in the cytosol. Acyl-CoA: diacylglycerol acyltransferase (20:5(5Z,8Z,11Z,14Z,17Z)/20:5(5Z,8Z,11Z,14Z,17Z)/18:3(6Z,9Z,12Z)) (EC 2.3.1.20), encoded by G_Thaps3a_928 [Thaps3a_928] or G_Thaps3a_2255 [Thaps3a_2255] or G_Thaps3a_20846 [Thaps3a_20846] or G_Thaps3a_25595 [Thaps3a_25595]. NOTES: Thaps3a_2255 identified is DGAT1. Thaps3a_25595 is DGAT2; it is localized in the chloroplast during exponential phase and in the ER udirng statonary phase.
KEGG: R02251
REFERENCES: 10.1016/j.jbiotec.2012.05.009;10.1016/j.algal.2015.09.004
MNXR: MNXR5828
- (4Z,7Z,10Z,13Z,16Z,19Z)-docosahexaenoyl-CoA + 1,2-Diacyl-sn-glycerol(20:5(5Z,8Z,11Z,14Z,17Z)/20:5(5Z,8Z,11Z,14Z,17Z)) -> CoA + Triacylglycerol (20:5(5Z,8Z,11Z,14Z,17Z)/20:5(5Z,8Z,11Z,14Z,17Z)/22:6(4Z,7Z,10Z,13Z,16Z,19Z)) in the cytosol. Acyl-CoA: diacylglycerol acyltransferase (20:5(5Z,8Z,11Z,14Z,17Z)/20:5(5Z,8Z,11Z,14Z,17Z)/22:6(4Z,7Z,10Z,13Z,16Z,19Z)) (EC 2.3.1.20), encoded by G_Thaps3a_928 [Thaps3a_928] or G_Thaps3a_2255 [Thaps3a_2255] or G_Thaps3a_20846 [Thaps3a_20846] or G_Thaps3a_25595 [Thaps3a_25595]. NOTES: Thaps3a_2255 identified is DGAT1. Thaps3a_25595 is DGAT2; it is localized in the chloroplast during exponential phase and in the ER udirng statonary phase.
KEGG: R02251
REFERENCES: 10.1016/j.jbiotec.2012.05.009;10.1016/j.algal.2015.09.004
MNXR: MNXR5828
- (5Z,8Z,11Z,14Z,17Z)-eicosapentaenoyl-CoA + 1,2-Diacyl-sn-glycerol(14:0/20:5(5Z,8Z,11Z,14Z,17Z)) -> CoA + Triacylglycerol (14:0/20:5(5Z,8Z,11Z,14Z,17Z)/20:5(5Z,8Z,11Z,14Z,17Z)) in the cytosol. Acyl-CoA: diacylglycerol acyltransferase (14:0/20:5(5Z,8Z,11Z,14Z,17Z)/20:5(5Z,8Z,11Z,14Z,17Z)) (EC 2.3.1.20), encoded by G_Thaps3a_928 [Thaps3a_928] or G_Thaps3a_2255 [Thaps3a_2255] or G_Thaps3a_20846 [Thaps3a_20846] or G_Thaps3a_25595 [Thaps3a_25595]. NOTES: Thaps3a_2255 identified is DGAT1. Thaps3a_25595 is DGAT2; it is localized in the chloroplast during exponential phase and in the ER udirng statonary phase.
KEGG: R02251
REFERENCES: 10.1016/j.jbiotec.2012.05.009;10.1016/j.algal.2015.09.004
MNXR: MNXR5828
- (5Z,8Z,11Z,14Z,17Z)-eicosapentaenoyl-CoA + 1,2-Diacyl-sn-glycerol(18:1(9Z)/20:5(5Z,8Z,11Z,14Z,17Z)) -> CoA + Triacylglycerol (18:1(9Z)/20:5(5Z,8Z,11Z,14Z,17Z)/20:5(5Z,8Z,11Z,14Z,17Z)) in the cytosol. Acyl-CoA: diacylglycerol acyltransferase (18:1(9Z)/20:5(5Z,8Z,11Z,14Z,17Z)/20:5(5Z,8Z,11Z,14Z,17Z)) (EC 2.3.1.20), encoded by G_Thaps3a_928 [Thaps3a_928] or G_Thaps3a_2255 [Thaps3a_2255] or G_Thaps3a_20846 [Thaps3a_20846] or G_Thaps3a_25595 [Thaps3a_25595]. NOTES: Thaps3a_2255 identified is DGAT1. Thaps3a_25595 is DGAT2; it is localized in the chloroplast during exponential phase and in the ER udirng statonary phase.
KEGG: R02251
REFERENCES: 10.1016/j.jbiotec.2012.05.009;10.1016/j.algal.2015.09.004
MNXR: MNXR5828
- Palmitoyl-CoA (C16:0) + 1,2-Diacyl-sn-glycerol(16:1(9Z)/20:5(5Z,8Z,11Z,14Z,17Z)) -> CoA + Triacylglycerol (16:1(9Z)/20:5(5Z,8Z,11Z,14Z,17Z)/16:0) in the cytosol. Acyl-CoA: diacylglycerol acyltransferase (16:1(9Z)/20:5(5Z,8Z,11Z,14Z,17Z)/16:0) (EC 2.3.1.20), encoded by G_Thaps3a_928 [Thaps3a_928] or G_Thaps3a_2255 [Thaps3a_2255] or G_Thaps3a_20846 [Thaps3a_20846] or G_Thaps3a_25595 [Thaps3a_25595]. NOTES: Thaps3a_2255 identified is DGAT1. Thaps3a_25595 is DGAT2; it is localized in the chloroplast during exponential phase and in the ER udirng statonary phase.
KEGG: R02251
REFERENCES: 10.1016/j.jbiotec.2012.05.009;10.1016/j.algal.2015.09.004
MNXR: MNXR5828
- Palmitoyl-CoA (C16:0) + 1,2-Diacyl-sn-glycerol(20:5(5Z,8Z,11Z,14Z,17Z)/20:5(5Z,8Z,11Z,14Z,17Z)) -> CoA + Triacylglycerol (20:5(5Z,8Z,11Z,14Z,17Z)/20:5(5Z,8Z,11Z,14Z,17Z)/16:0) in the cytosol. Acyl-CoA: diacylglycerol acyltransferase (20:5(5Z,8Z,11Z,14Z,17Z)/20:5(5Z,8Z,11Z,14Z,17Z)/16:0) (EC 2.3.1.20), encoded by G_Thaps3a_928 [Thaps3a_928] or G_Thaps3a_2255 [Thaps3a_2255] or G_Thaps3a_20846 [Thaps3a_20846] or G_Thaps3a_25595 [Thaps3a_25595]. NOTES: Thaps3a_2255 identified is DGAT1. Thaps3a_25595 is DGAT2; it is localized in the chloroplast during exponential phase and in the ER udirng statonary phase.
KEGG: R02251
REFERENCES: 10.1016/j.jbiotec.2012.05.009;10.1016/j.algal.2015.09.004
MNXR: MNXR5828